One subsystem of Model Exported from COBRA Toolbox (emilpaulitz/PCM), a genome-scale metabolic model of Arabidopsis thaliana: 20 reactions and 9 genes.

1. ATP:D-mannose 6-phosphotransferase, EC 2.7.1.1
   Adenosine 5-triphosphate + D-Mannose + 3.95944 prot_Q9FZG4 → Adenosine 5-diphosphate + H+, proton + D-Mannose 6-phosphate  (chloroplast)
   Genes: HXK3

2. ATP:D-fructose-6-phosphate 1-phosphotransferase, EC 2.7.1.11
   Adenosine 5-triphosphate + H+, proton + D-Fructose 6-phosphate + 0.271366 prot_Q8VYN6 → Adenosine 5-diphosphate + Fructose 1,6-bisphosphate  (chloroplast)
   Genes: PFK5

3. ATP:D-fructose-6-phosphate 1-phosphotransferase, EC 2.7.1.11
   Adenosine 5-triphosphate + H+, proton + D-Fructose 6-phosphate + 0.270681 prot_Q9FKG3 → Adenosine 5-diphosphate + Fructose 1,6-bisphosphate  (chloroplast)
   Genes: PFK4

4. ATP:D-fructose 6-phosphotransferase, EC 2.7.1.1, 2.7.1.4
   Adenosine 5-triphosphate + H+, proton + D-Fructose + 0.00168221 prot_Q9FZG4 → Adenosine 5-diphosphate + D-Fructose 6-phosphate  (chloroplast)
   Genes: HXK3

5. ATP:D-fructose-6-phosphate 2-phosphotransferase, EC 2.7.1.105
   Adenosine 5-triphosphate + H+, proton + D-Fructose 6-phosphate + 0.306794 prot_standard → Adenosine 5-diphosphate + beta-D-Fructose 2,6-bisphosphate  (chloroplast)
   Note: Evidence and GPR from Uniprot or BRENDA

6. ATP:D-fructose 6-phosphotransferase, EC 2.7.1.1, 2.7.1.4
   Adenosine 5-triphosphate + H+, proton + D-Fructose + 0.00129479 prot_Q9C524 → Adenosine 5-diphosphate + D-Fructose 6-phosphate  (chloroplast)
   Genes: AT1G66430

7. D-mannose-6-phosphate aldose-ketose-isomerase, EC 5.3.1.8
   2 H+, proton + D-Mannose 6-phosphate + 0.306794 prot_standard → D-Fructose 6-phosphate  (chloroplast)
   Note: Evidence and GPR from Uniprot or BRENDA

8. GDP:D-mannose-1-phosphate guanylyltransferase, EC 2.7.7.22
   H+, proton + D-Mannose 1-phosphate + Guanosine diphosphate + 0.306794 prot_standard → Orthophosphate + GDP-mannose  (chloroplast)
   Note: Evidence and GPR from Uniprot or BRENDA

9. GDP-alpha-D-mannose 4,6-hydro-lyase (GDP-4-dehydro-alpha-D-rhamnose-forming);, EC 4.2.1.47
   GDP-mannose + 0.306794 prot_standard → H2O, water + GDP-4-dehydro-6-deoxy-D-mannose  (chloroplast)
   Note: Evidence and GPR from Uniprot or BRENDA

10. GDP-L-fucose:NADP+ 4-oxidoreductase (3,5-epimerizing), EC 1.1.1.271
   NADPH + H+, proton + GDP-4-dehydro-6-deoxy-D-mannose + 23.2289 prot_Q9LMU1 → NADP+ + GDP-L-fucose  (chloroplast)
   Genes: EGY3
   Note: Imported from aragem model, gpr from Uniprot

11. D-fructose 1-phosphate D-glyceraldehyde-3-phosphate-lyase (reversible), EC 4.1.2.13
   2 H+, proton + glycerone phosphate + D-Glyceraldehyde + 1.46969 prot_Q9ZU52 → D-Fructose 1-phosphate  (chloroplast)
   Genes: PDE345

12. D-fructose 1-phosphate D-glyceraldehyde-3-phosphate-lyase, EC 4.1.2.13
   D-Fructose 1-phosphate + 1.9338 prot_Q9ZU52 → 2 H+, proton + glycerone phosphate + D-Glyceraldehyde  (chloroplast)
   Genes: PDE345

13. D-fructose 1-phosphate D-glyceraldehyde-3-phosphate-lyase (reversible), EC 4.1.2.13
   2 H+, proton + glycerone phosphate + D-Glyceraldehyde + 1.49066 prot_Q9SJU4 → D-Fructose 1-phosphate  (chloroplast)
   Genes: FBA1

14. D-fructose 1-phosphate D-glyceraldehyde-3-phosphate-lyase, EC 4.1.2.13
   D-Fructose 1-phosphate + 1.96139 prot_Q9SJU4 → 2 H+, proton + glycerone phosphate + D-Glyceraldehyde  (chloroplast)
   Genes: FBA1

15. D-fructose 1-phosphate D-glyceraldehyde-3-phosphate-lyase (reversible), EC 4.1.2.13
   2 H+, proton + glycerone phosphate + D-Glyceraldehyde + 1.49264 prot_Q944G9 → D-Fructose 1-phosphate  (chloroplast)
   Genes: FBA2

16. D-fructose 1-phosphate D-glyceraldehyde-3-phosphate-lyase, EC 4.1.2.13
   D-Fructose 1-phosphate + 1.964 prot_Q944G9 → 2 H+, proton + glycerone phosphate + D-Glyceraldehyde  (chloroplast)
   Genes: FBA2

17. ATP:L-fucose 1-phosphotransferase, EC 2.7.1.52
   Adenosine 5-triphosphate + H+, proton + L-Fucose + 0.306794 prot_standard → Adenosine 5-diphosphate + L-Fucose 1-phosphate  (chloroplast)
   Note: Evidence and GPR from Uniprot or BRENDA

18. D-glyceraldehyde-3-phosphate aldose-ketose-isomerase (reversible), EC 5.3.1.1
   glycerone phosphate + 0.00857665 prot_Q9SKP6 → Glyceraldehyde 3-phosphate  (chloroplast)
   Genes: TIM

19. D-glyceraldehyde-3-phosphate aldose-ketose-isomerase, EC 5.3.1.1
   Glyceraldehyde 3-phosphate + 0.00274697 prot_Q9SKP6 → glycerone phosphate  (chloroplast)
   Genes: TIM

20. D-glucitol:NADP+ 1-oxidoreductase, EC 1.1.1.21
   NADP+ + D-Sorbitol + 0.306794 prot_standard → NADPH + H+, proton + alpha-D-Glucose  (chloroplast)
   Note: Evidence and GPR from Uniprot or BRENDA

Subsystem: Fructose and mannose metabolism